Beta-alanine metabolism in Streptococcus oralis SK100
Subsystem of AGORA2 Streptococcus oralis SK100, a genome-scale metabolic model of Streptococcus oralis SK100, version 2.01. It holds 6 reactions and 11 genes.

1. 2,2-iminodipropanoate:NAD+ oxidoreductase (L-alanine-forming)
   Alanopine + H2O + NAD+ <=> L-alanine + H+ + NADH + Pyruvate  (cytosol)
   Genes: WP_002881487.1

2. N-(D-1-carboxyethyl)-beta-alanine:NAD+ oxidoreductase(beta-alanine-forming)
   beta-Alanopine + H2O + NAD+ <=> beta-alanine + H+ + NADH + Pyruvate  (cytosol)
   Genes: HMPREF1114_RS09835 or HMPREF1114_RS06620 or WP_000162312.1

3. beta-Alanyl-N(pai)-methyl-L-histidine hydrolase
   Anserine + H2O <=> 3-Methylhistidine + beta-alanine  (cytosol)
   Genes: HMPREF1114_RS10155

4. N-Acetyl-beta-alanine amidohydrolase
   H2O + N-Acetyl-beta-alanine <=> Acetate + beta-alanine  (cytosol)
   Genes: WP_001134450.1 or HMPREF1114_RS02750

5. Aminobutyraldehyde Dehydrogenase, EC 1.2.1.-, 1.2.1.19, 1.2.1.3
   4-Aminobutanal + H2O + NAD+ => 4-Aminobutanoate + 2 H+ + NADH  (cytosol)
   Genes: HMPREF1114_RS05655 or WP_000542482.1
   Rhea 19108; KEGG R02549; MetaNetX MNXR95191

6. beta-Alanyl-CoA cmmonia-lyase
   beta-Alanyl-CoA <=> H+ + Ammonium + acryloyl-CoA(4-)  (cytosol)
   Genes: WP_000042244.1 or HMPREF1114_RS07430

Genes: WP_002881487.1, HMPREF1114_RS05655, WP_000542482.1, WP_000042244.1, HMPREF1114_RS07430, HMPREF1114_RS10155, HMPREF1114_RS09835, HMPREF1114_RS06620, WP_000162312.1, WP_001134450.1, HMPREF1114_RS02750